AGORA2 Escherichia coli P0301867 11: Heme synthesis
Organism: Escherichia coli P0301867 11
9 reactions and 8 genes.

reaction | equation | compartment | EC | gene rule | PMID
FCLTc: Ferrochelatase, Cytosol | Fe2+ + Protoporphyrin -> 2 proton + Protoheme | cytosol | - | ECP030186711_RS03065 | -
HEMEOS: Heme O synthase | Farnesyl diphosphate + Water + Protoheme -> Heme O + Diphosphate | cytosol | 2.5.1.- | ECP030186711_RS02825 | -
G1SAT: glutamate-1-semialdehyde aminotransferase | L-Glutamate 1-semialdehyde <-> 5-Amino-4-oxopentanoate | cytosol | 5.4.3.8 | ECP030186711_RS01115 | -
PPBNGS: Porphobilinogen Synthase | 2 5-Amino-4-oxopentanoate -> 2 Water + proton + Porphobilinogen | cytosol | 4.2.1.24 | ECP030186711_RS02475 | -
HMBS: Hydroxymethylbilane Synthase | Water + 4 Porphobilinogen -> Hydroxymethylbilane + 4 Ammonium | cytosol | 2.5.1.61, 4.3.1.8 | ECP030186711_RS21445 | -
UPP3S: Uroporphyrinogen-Iii Synthase | Hydroxymethylbilane -> Water + Uroporphyrinogen III | cytosol | 4.2.1.75 | ECP030186711_RS21440 | -
UPPDC1: Uroporphyrinogen Decarboxylase (Uroporphyrinogen Iii) | 4 proton + Uroporphyrinogen III -> 4 Carbon dioxide + Coproporphyrinogen III | cytosol | 4.1.1.37 | ECP030186711_RS22615 | -
CPPPGO: Coproporphyrinogen Oxidase (O2 Required) | Coproporphyrinogen III + 2 proton + O2 -> 2 Carbon dioxide + 2 Water + Protoporphyrinogen IX | cytosol | 1.3.3.3 | ECP030186711_RS13555 | -
UPPDC2b: uroporphyrinogen decarboxylase (uroporphyrinogen I) | UroporphyrinogenI + 4 proton -> 4 Carbon dioxide + Coproporphyrinogen I | cytosol | 4.1.1.37 | ECP030186711_RS22615 | -